Cardiolipin Biosynthesis CL(11:0/17:0/i-18:0/i-24:0) (SMP0185056)

Organism: Homo sapiens
Category: Metabolite Pathway / Metabolic

Summary
Cardiolipin (CL) is an important component of the inner mitochondrial membrane where it constitutes about 20% of the total lipid composition. It is essential for the optimal function of numerous enzymes that are involved in mitochondrial energy metabolism (Wikipedia). Cardiolipin biosynthesis occurs mainly in the mitochondria, but there also exists an alternative synthesis route for CDP-diacylglycerol that takes place in the endoplasmic reticulum. This second route may supplement this pathway. All membrane-localized enzymes are coloured dark green in the image. First, dihydroxyacetone phosphate (or glycerone phosphate) from glycolysis is used by the cytosolic enzyme glycerol-3-phosphate dehydrogenase [NAD(+)] to synthesize sn-glycerol 3-phosphate. Second, the mitochondrial outer membrane enzyme glycerol-3-phosphate acyltransferase esterifies an acyl-group to the sn-1 position of sn-glycerol 3-phosphate to form 1-acyl-sn-glycerol 3-phosphate (lysophosphatidic acid or LPA). Third, the enzyme 1-acyl-sn-glycerol-3-phosphate acyltransferase converts LPA into phosphatidic acid (PA or 1,2-diacyl-sn-glycerol 3-phosphate) by esterifying an acyl-group to the sn-2 position of the glycerol backbone. PA is then transferred to the inner mitochondrial membrane to continue cardiolipin synthesis. Fourth, magnesium-dependent phosphatidate cytidylyltransferase catalyzes the conversion of PA into CDP-diacylglycerol. Fifth, CDP-diacylglycerol--glycerol-3-phosphate 3-phosphatidyltransferase synthesizes phosphatidylglycerophosphate (PGP). Sixth, phosphatidylglycerophosphatase and protein-tyrosine phosphatase dephosphorylates PGP to form phosphatidylglycerol (PG). Last, cardiolipin synthase catalyzes the synthesis of cardiolipin by transferring a phosphatidyl group from a second CDP-diacylglycerol to PG. It requires a divalent metal cation cofactor.

References
PMID 16678169, PMID 21173190, PMID 22409430, PMID 18238778, PMID 16460752, PMID 24549054, PMID 7772607, PMID 14702039, PMID 17974005